A KEGG organism pathway
Organism: Limosilactobacillus reuteri TD1 (Prokaryotes > Bacteria > Bacilli > Limosilactobacillus)
The steps and any description are KEGG's general ones. This genome's genes are matched to them by orthology.

## Reactions
* 5-Amino-6-(5'-phospho-D-ribitylamino)uracil => 5-Amino-6-(1-D-ribitylamino)uracil. 5-Amino-6-(5'-phospho-D-ribitylamino)uracil + H2O <=> 5-Amino-6-(1-D-ribitylamino)uracil + Orthophosphate (R07280, EC 3.1.3.104). Catalysed by 5-amino-6-(5-phospho-D-ribitylamino)uracil phosphatase: N134_04880.
* D-Ribulose 5-phosphate => L-3,4-Dihydroxybutan-2-one 4-phosphate. D-Ribulose 5-phosphate <=> L-3,4-Dihydroxybutan-2-one 4-phosphate + Formate (R07281, EC 4.1.99.12). Catalysed by 3,4-dihydroxy 2-butanone 4-phosphate synthase: N134_00660.
* Riboflavin => FMN. ATP + Riboflavin <=> ADP + FMN (R00549, EC 2.7.1.26). Catalysed by riboflavin kinase / FMN adenylyltransferase: N134_04180.
* FMN => FAD. ATP + FMN <=> Diphosphate + FAD (R00161, EC 2.7.7.2). Catalysed by riboflavin kinase / FMN adenylyltransferase: N134_04180.
* 2,5-Diamino-6-(5-phospho-D-ribosylamino)pyrimidin-4(3H)-one => 2,5-Diamino-6-(5-phospho-D-ribitylamino)pyrimidin-4(3H)-one. 2,5-Diamino-6-(5-phospho-D-ribosylamino)pyrimidin-4(3H)-one + NADH + H+ <=> 2,5-Diamino-6-(5-phospho-D-ribitylamino)pyrimidin-4(3H)-one + NAD+ (R09375, EC 1.1.1.302). Catalysed by 2,5-diamino-6-(ribosylamino)-4(3H)-pyrimidinone 5'-phosphate reductase: N134_10140.
* 2,5-Diamino-6-(5-phospho-D-ribosylamino)pyrimidin-4(3H)-one => 2,5-Diamino-6-(5-phospho-D-ribitylamino)pyrimidin-4(3H)-one. 2,5-Diamino-6-(5-phospho-D-ribosylamino)pyrimidin-4(3H)-one + NADPH + H+ <=> 2,5-Diamino-6-(5-phospho-D-ribitylamino)pyrimidin-4(3H)-one + NADP+ (R09376, EC 1.1.1.302). Catalysed by 2,5-diamino-6-(ribosylamino)-4(3H)-pyrimidinone 5'-phosphate reductase: N134_10140.
* FMN => Reduced FMN. Reduced FMN + NADP+ <=> FMN + NADPH + H+ (R05706, EC 1.5.1.38). Catalysed by FMN reductase (NADPH): N134_08610.
* Dimethylallyl diphosphate => Dimethylallyl phosphate. Dimethylallyl diphosphate + H2O <=> Dimethylallyl phosphate + Orthophosphate (R12896, EC 3.6.1.-). Catalysed by ADP-ribose diphosphatase: N134_03315.
* Prenol => Dimethylallyl phosphate. Prenol + ATP <=> Dimethylallyl phosphate + ADP (R12897, EC 2.7.1.-). Catalysed by hydroxyethylthiazole kinase: N134_05550.

Name of this pathway: Riboflavin metabolism - Limosilactobacillus reuteri TD1
KEGG pathway lrr00740
Class: Metabolism > Metabolism of cofactors and vitamins
